A KEGG organism pathway
Organism: Pseudophryne corroboree (corroboree frog) (Eukaryotes > Animals > Amphibians > Anura)
Derived from the reference map by orthology, which does not show that the pathway is active here.

## Reaction sequence 1
Step 1: ADP => dADP. dADP + Thioredoxin disulfide + H2O <=> Thioredoxin + ADP (R02017, EC 1.17.4.1). Catalysed by ribonucleoside-diphosphate reductase subunit M1: RRM1 (134993019); ribonucleoside-diphosphate reductase subunit M2: RRM2 (134909035), RRM2B (134928473).
Step 2: dADP <=> dATP. ATP + dADP <=> ADP + dATP (R01137, EC 2.7.4.6). Catalysed by nucleoside-diphosphate kinase: NME3 (134945400).
Step 3: New starting compound: GDP => dGDP. dGDP + Thioredoxin disulfide + H2O <=> GDP + Thioredoxin (R02019, EC 1.17.4.1). Catalysed by ribonucleoside-diphosphate reductase subunit M1: RRM1; ribonucleoside-diphosphate reductase subunit M2: RRM2, RRM2B.
Step 4: dGDP <=> dGTP. ATP + dGDP <=> ADP + dGTP (R01857, EC 2.7.4.6). Catalysed by nucleoside-diphosphate kinase: NME3.
Step 5: New starting compound: CDP => dCDP. dCDP + Thioredoxin disulfide + H2O <=> Thioredoxin + CDP (R02024, EC 1.17.4.1). Catalysed by ribonucleoside-diphosphate reductase subunit M1: RRM1; ribonucleoside-diphosphate reductase subunit M2: RRM2, RRM2B.
Step 6: dCDP <=> dCTP. ATP + dCDP <=> ADP + dCTP (R02326, EC 2.7.4.6). Catalysed by nucleoside-diphosphate kinase: NME3.
Step 7: New starting compound: UDP <=> dUDP. dUDP + Thioredoxin disulfide + H2O <=> Thioredoxin + UDP (R02018, EC 1.17.4.1). Catalysed by ribonucleoside-diphosphate reductase subunit M1: RRM1; ribonucleoside-diphosphate reductase subunit M2: RRM2, RRM2B.
Step 8: dUDP <=> dUTP. ATP + dUDP <=> ADP + dUTP (R02331, EC 2.7.4.6). Catalysed by nucleoside-diphosphate kinase: NME3.

## Reaction sequence 2
Step 1: IMP => N6-(1,2-Dicarboxyethyl)-AMP. GTP + IMP + L-Aspartate <=> GDP + Orthophosphate + N6-(1,2-Dicarboxyethyl)-AMP (R01135, EC 6.3.4.4). Catalysed by adenylosuccinate synthase: 134910040, ADSS1 (134980558).
Step 2: N6-(1,2-Dicarboxyethyl)-AMP => AMP. N6-(1,2-Dicarboxyethyl)-AMP <=> Fumarate + AMP (R01083, EC 4.3.2.2). Catalysed by adenylosuccinate lyase: ADSL (134958259).
Step 3: AMP <=> ADP. ATP + AMP <=> 2 ADP (R00127, EC 2.7.4.3). Catalysed by adenylate kinase: AK6 (135059391). Alternatively: Nucleoside triphosphate + AMP <=> NDP + ADP (R00333, EC 2.7.4.10). Catalysed by nucleoside-triphosphate--adenylate kinase: AK3 (134897113).
Step 4: ADP <=> ATP. ATP + NDP <=> ADP + Nucleoside triphosphate (R00331, EC 2.7.4.6). Catalysed by nucleoside-diphosphate kinase: NME3.

## Reaction sequence 3
Step 1: UMP <=> UDP. ATP + UMP <=> ADP + UDP (R00158, EC 2.7.4.14). Catalysed by UMP-CMP kinase: CMPK1 (134957588).
Step 2: UDP <=> UTP. ATP + UDP <=> ADP + UTP (R00156, EC 2.7.4.6). Catalysed by nucleoside-diphosphate kinase: NME3.
Step 3: UTP => CTP. ATP + UTP + Ammonia <=> ADP + Orthophosphate + CTP (R00571, EC 6.3.4.2). Catalysed by CTP synthase: CTPS1 (135038171), CTPS2 (135049864). Alternatively: ATP + UTP + L-Glutamine + H2O <=> ADP + Orthophosphate + CTP + L-Glutamate (R00573, EC 6.3.4.2). Catalysed by CTP synthase: CTPS1, CTPS2.
Step 4: CTP <=> CDP. ATP + CDP <=> ADP + CTP (R00570, EC 2.7.4.6). Catalysed by nucleoside-diphosphate kinase: NME3.

## Reaction sequence 4 (genes listed for only part of it)
Step 1: AMP => IMP. AMP + H2O <=> IMP + Ammonia (R00181, EC 3.5.4.6). Catalysed by AMP deaminase: AMPD3 (134970391).
Step 2: IMP => Inosine. IMP + H2O <=> Inosine + Orthophosphate (R01126, EC 3.1.3.5). Catalysed by 5'-nucleotidase: NT5C1B (134908999), NT5M (134945500), NT5C1A (135032199), NT5C2 (135056589).
Step 3: From the substrate of step 1: AMP => Adenosine. AMP + H2O <=> Adenosine + Orthophosphate (R00183, EC 3.1.3.5). Catalysed by 5'-nucleotidase: NT5C1B, NT5M, NT5C1A, NT5C2.
Step 4: Adenosine => Inosine. Adenosine + H2O <=> Inosine + Ammonia (R01560, EC 3.5.4.4). Catalysed by adenosine deaminase: ADA (135055454).
Step 5: Inosine <=> Hypoxanthine. Reaction R01863. No gene is listed for this step.
Step 6: Hypoxanthine => Xanthine. Hypoxanthine + NAD+ + H2O <=> Xanthine + NADH + H+ (R01768, EC 1.17.1.4). Catalysed by xanthine dehydrogenase/oxidase: XDH (134910660). Alternatively: Hypoxanthine + Oxygen + H2O <=> Xanthine + Hydrogen peroxide (R01769, EC 1.17.3.2). Catalysed by xanthine dehydrogenase/oxidase: XDH.
Step 7: Xanthine => Urate. Xanthine + NAD+ + H2O <=> Urate + NADH + H+ (R02103, EC 1.17.1.4). Catalysed by xanthine dehydrogenase/oxidase: XDH. Alternatively: Xanthine + H2O + Oxygen <=> Urate + Hydrogen peroxide (R02107, EC 1.17.3.2). Catalysed by xanthine dehydrogenase/oxidase: XDH.

## Reaction sequence 5 (genes listed for only part of it)
Step 1: UDP <=> dUDP. Reaction R02018 (RRM1, RRM2, RRM2B), as in step 7 of reaction sequence 1.
Step 2: dUDP <=> dUTP. Reaction R02331 (NME3), as in step 8 of reaction sequence 1.
Step 3: dUTP => dUMP. Reaction R02100. No gene is listed for this step.
Step 4: dUMP => dTMP. Reaction R02101 or R06613. No gene is listed for this step.
Step 5: dTMP => dTDP. ATP + dTMP <=> ADP + dTDP (R02094, EC 2.7.4.9). Catalysed by dTMP kinase: DTYMK (134909205).
Step 6: dTDP <=> dTTP. ATP + dTDP <=> ADP + dTTP (R02093, EC 2.7.4.6). Catalysed by nucleoside-diphosphate kinase: NME3.

## Reaction sequence 6 (genes listed for only part of it)
Step 1: IMP => Xanthosine 5'-phosphate. Reaction R01130. No gene is listed for this step.
Step 2: Xanthosine 5'-phosphate => GMP. ATP + Xanthosine 5'-phosphate + Ammonia <=> AMP + Diphosphate + GMP (R01230, EC 6.3.5.2). Catalysed by GMP synthase (glutamine-hydrolysing): GMPS (134909335). Alternatively: ATP + Xanthosine 5'-phosphate + L-Glutamine + H2O <=> AMP + Diphosphate + GMP + L-Glutamate (R01231, EC 6.3.5.2). Catalysed by GMP synthase (glutamine-hydrolysing): GMPS.
Step 3: GMP <=> GDP. Reaction R00332. No gene is listed for this step.
Step 4: GDP <=> GTP. ATP + GDP <=> ADP + GTP (R00330, EC 2.7.4.6). Catalysed by nucleoside-diphosphate kinase: NME3.

## Further reactions
  GMP => Guanosine. GMP + H2O <=> Guanosine + Orthophosphate (R01227, EC 3.1.3.5). Catalysed by 5'-nucleotidase: NT5C1B, NT5M, NT5C1A, NT5C2.
  Adenine <=> AMP. AMP + Diphosphate <=> Adenine + 5-Phospho-alpha-D-ribose 1-diphosphate (R00190, EC 2.4.2.7). Catalysed by adenine phosphoribosyltransferase: APRT (134893027).
  Hypoxanthine => IMP. IMP + Diphosphate <=> Hypoxanthine + 5-Phospho-alpha-D-ribose 1-diphosphate (R01132, EC 2.4.2.8). Catalysed by hypoxanthine phosphoribosyltransferase: HPRT1 (134949092).
  GDP => GMP. GDP + H2O <=> GMP + Orthophosphate (R00328, EC 3.6.1.6). Catalysed by soluble calcium-activated nucleotidase 1: CANT1 (135056018); ectonucleoside triphosphate diphosphohydrolase 4: ENTPD4 (134936696).
  GMP => IMP. IMP + Ammonia + NADP+ <=> GMP + NADPH + H+ (R01134, EC 1.7.1.7). Catalysed by GMP reductase: GMPR2 (134893055), GMPR (134928008).
  Deoxyguanosine => dGMP. ATP + Deoxyguanosine <=> ADP + dGMP (R01967, EC 2.7.1.113). Catalysed by deoxycitidine/deoxyadenosine/deoxyguanosine kinase: DCK (134915320), 135054826.
  dGMP => Deoxyguanosine. dGMP + H2O <=> Deoxyguanosine + Orthophosphate (R01968, EC 3.1.3.5, 3.1.3.89). Catalysed by 5'-nucleotidase: NT5C1B, NT5M, NT5C1A, NT5C2; 5'-deoxynucleotidase: HDDC2 (134909903).
  Guanine => GMP. GMP + Diphosphate <=> Guanine + 5-Phospho-alpha-D-ribose 1-diphosphate (R01229, EC 2.4.2.8). Catalysed by hypoxanthine phosphoribosyltransferase: HPRT1.
  UMP => Uridine. UMP + H2O <=> Uridine + Orthophosphate (R00963, EC 3.1.3.5). Catalysed by 5'-nucleotidase: NT5C1B, NT5M, NT5C1A, NT5C2.
  Uridine => UMP. ATP + Uridine <=> ADP + UMP (R00964, EC 2.7.1.48). Catalysed by uridine kinase: 134908800, UCK1 (134948656), UCK2 (134957973), UCKL1 (135055306).
  Uridine => UMP. GTP + Uridine <=> GDP + UMP (R00968, EC 2.7.1.48). Catalysed by uridine kinase: 134908800, UCK1, UCK2, UCKL1.
  Uridine <=> Uracil. Uridine + Orthophosphate <=> Uracil + alpha-D-Ribose 1-phosphate (R01876, EC 2.4.2.3). Catalysed by uridine phosphorylase: UPP1 (134927743), UPP2 (134944809).
  CMP => Cytidine. CMP + H2O <=> Cytidine + Orthophosphate (R00511, EC 3.1.3.5). Catalysed by 5'-nucleotidase: NT5C1B, NT5M, NT5C1A, NT5C2.
  Cytidine => CMP. ATP + Cytidine <=> ADP + CMP (R00513, EC 2.7.1.48). Catalysed by uridine kinase: 134908800, UCK1, UCK2, UCKL1.
  CMP <=> CDP. ATP + CMP <=> ADP + CDP (R00512, EC 2.7.4.14). Catalysed by UMP-CMP kinase: CMPK1.
  Cytidine => CMP. GTP + Cytidine <=> GDP + CMP (R00517, EC 2.7.1.48). Catalysed by uridine kinase: 134908800, UCK1, UCK2, UCKL1.
  dUMP => dUDP. ATP + dUMP <=> ADP + dUDP (R02098, EC 2.7.4.9). Catalysed by dTMP kinase: DTYMK.
  dUMP => Deoxyuridine. dUMP + H2O <=> Deoxyuridine + Orthophosphate (R02102, EC 3.1.3.5, 3.1.3.89). Catalysed by 5'-nucleotidase: NT5C1B, NT5M, NT5C1A, NT5C2; 5'-deoxynucleotidase: HDDC2.
  dCMP => Deoxycytidine. dCMP + H2O <=> Deoxycytidine + Orthophosphate (R01664, EC 3.1.3.5, 3.1.3.89). Catalysed by 5'-nucleotidase: NT5C1B, NT5M, NT5C1A, NT5C2; 5'-deoxynucleotidase: HDDC2.
  Deoxycytidine => dCMP. ATP + Deoxycytidine <=> ADP + dCMP (R01666, EC 2.7.1.74). Catalysed by deoxycitidine/deoxyadenosine/deoxyguanosine kinase: DCK, 135054826.
  dCMP <=> dCDP. ATP + dCMP <=> ADP + dCDP (R01665, EC 2.7.4.14). Catalysed by UMP-CMP kinase: CMPK1.
  dTMP => Thymidine. dTMP + H2O <=> Thymidine + Orthophosphate (R01569, EC 3.1.3.5, 3.1.3.89). Catalysed by 5'-nucleotidase: NT5C1B, NT5M, NT5C1A, NT5C2; 5'-deoxynucleotidase: HDDC2.
  Adenosine <=> AMP. ATP + Adenosine <=> ADP + AMP (R00185, EC 2.7.1.20). Catalysed by adenosine kinase: ADK (135055055).
  Xanthine => Xanthosine 5'-phosphate. Xanthosine 5'-phosphate + Diphosphate <=> Xanthine + 5-Phospho-alpha-D-ribose 1-diphosphate (R02142, EC 2.4.2.8). Catalysed by hypoxanthine phosphoribosyltransferase: HPRT1.
  Xanthosine 5'-phosphate => Xanthosine. Xanthosine 5'-phosphate + H2O <=> Xanthosine + Orthophosphate (R02719, EC 3.1.3.5). Catalysed by 5'-nucleotidase: NT5C1B, NT5M, NT5C1A, NT5C2.
  XTP => Xanthosine 5'-phosphate. XTP + H2O <=> Xanthosine 5'-phosphate + Diphosphate (R02720, EC 3.6.1.66). Catalysed by XTP/dITP diphosphohydrolase: ITPA (134957812).
  dIDP <=> dITP. ATP + dIDP <=> ADP + dITP (R03530, EC 2.7.4.6). Catalysed by nucleoside-diphosphate kinase: NME3.
  dITP => 2'-Deoxyinosine 5'-phosphate. dITP + H2O <=> 2'-Deoxyinosine 5'-phosphate + Diphosphate (R03531, EC 3.6.1.66). Catalysed by XTP/dITP diphosphohydrolase: ITPA.
  2'-Deoxyinosine 5'-phosphate => Deoxyinosine. 2'-Deoxyinosine 5'-phosphate + H2O <=> Deoxyinosine + Orthophosphate (R12958, EC 3.1.3.5, 3.1.3.89). Catalysed by 5'-nucleotidase: NT5C1B, NT5M, NT5C1A, NT5C2; 5'-deoxynucleotidase: HDDC2.
  IDP <=> ITP. ATP + IDP <=> ADP + ITP (R00722, EC 2.7.4.6). Catalysed by nucleoside-diphosphate kinase: NME3.
  IDP => IMP. IDP + H2O <=> IMP + Orthophosphate (R00961, EC 3.6.1.6). Catalysed by soluble calcium-activated nucleotidase 1: CANT1; ectonucleoside triphosphate diphosphohydrolase 4: ENTPD4.
  dAMP <=> dADP. ATP + dAMP <=> ADP + dADP (R01547, EC 2.7.4.3). Catalysed by adenylate kinase: AK6.
  dAMP => Deoxyadenosine. dAMP + H2O <=> Deoxyadenosine + Orthophosphate (R02088, EC 3.1.3.5, 3.1.3.89). Catalysed by 5'-nucleotidase: NT5C1B, NT5M, NT5C1A, NT5C2; 5'-deoxynucleotidase: HDDC2.
  Deoxyadenosine => dAMP. ATP + Deoxyadenosine <=> ADP + dAMP (R02089, EC 2.7.1.76). Catalysed by deoxycitidine/deoxyadenosine/deoxyguanosine kinase: DCK, 135054826.
  Deoxyadenosine => Deoxyinosine. Deoxyadenosine + H2O <=> Deoxyinosine + Ammonia (R02556, EC 3.5.4.4). Catalysed by adenosine deaminase: ADA.

The pathway described above: Nucleotide metabolism - Pseudophryne corroboree (corroboree frog)
KEGG pathway pcob01232
Class: Pathway map

## Modules complete in this genome
  Adenine ribonucleotide biosynthesis, IMP => ADP,ATP (M00049)
  Pyrimidine ribonucleotide biosynthesis, UMP => UDP/UTP,CDP/CTP (M00052)
  Deoxyribonucleotide biosynthesis, ADP/GDP/CDP/UDP => dATP/dGTP/dCTP/dUTP (M00053)
